# Cardiolipin Biosynthesis CL(a-15:0/18:2(9Z,11Z)/20:0/24:0) (SMP0323824)

Organism: Mus musculus
Category: Metabolite Pathway / Metabolic

## Description
Cardiolipin (CL) is an important component of the inner mitochondrial membrane where it constitutes about 20% of the total lipid composition. It is essential for the optimal function of numerous enzymes that are involved in mitochondrial energy metabolism (Wikipedia). Cardiolipin biosynthesis occurs mainly in the mitochondria, but there also exists an alternative synthesis route for CDP-diacylglycerol that takes place in the endoplasmic reticulum. This second route may supplement this pathway. All membrane-localized enzymes are coloured dark green in the image. First, dihydroxyacetone phosphate (or glycerone phosphate) from glycolysis is used by the cytosolic enzyme glycerol-3-phosphate dehydrogenase [NAD(+)] to synthesize sn-glycerol 3-phosphate. Second, the mitochondrial outer membrane enzyme glycerol-3-phosphate acyltransferase esterifies an acyl-group to the sn-1 position of sn-glycerol 3-phosphate to form 1-acyl-sn-glycerol 3-phosphate (lysophosphatidic acid or LPA). Third, the enzyme 1-acyl-sn-glycerol-3-phosphate acyltransferase converts LPA into phosphatidic acid (PA or 1,2-diacyl-sn-glycerol 3-phosphate) by esterifying an acyl-group to the sn-2 position of the glycerol backbone. PA is then transferred to the inner mitochondrial membrane to continue cardiolipin synthesis. Fourth, magnesium-dependent phosphatidate cytidylyltransferase catalyzes the conversion of PA into CDP-diacylglycerol. Fifth, CDP-diacylglycerol--glycerol-3-phosphate 3-phosphatidyltransferase synthesizes phosphatidylglycerophosphate (PGP). Sixth, phosphatidylglycerophosphatase and protein-tyrosine phosphatase dephosphorylates PGP to form phosphatidylglycerol (PG). Last, cardiolipin synthase catalyzes the synthesis of cardiolipin by transferring a phosphatidyl group from a second CDP-diacylglycerol to PG. It requires a divalent metal cation cofactor.

## Reactions among these elements
1. Dihydroxyacetone phosphate + NADH => Glycerol 3-phosphate + NAD; enzyme: Glycerol-3-phosphate dehydrogenase [NAD(+)], cytoplasmic (Gpd1)

## Proteins
Glycerol-3-phosphate dehydrogenase [NAD(+)], cytoplasmic (Gpd1, P13707); Glycerol-3-phosphate dehydrogenase [NAD(+)], cytoplasmic (Gpd1, Q5DTS5); 1-Acyl-sn-glycerol-3-phosphate acyltransferase epsilon (Agpat5, Q9D1E8); 1-acyl-sn-glycerol-3-phosphate acyltransferase epsilon (Agpat5, Q8CGN6); Phosphatidate cytidylyltransferase 2 (Cds2, Q99L43); Phosphatidate cytidylyltransferase 2 (Cds2, Q6NSU1); CDP-diacylglycerol--glycerol-3-phosphate 3-phosphatidyltransferase, mitochondrial (Pgs1, Q8BHF7); CDP-diacylglycerol--glycerol-3-phosphate 3-phosphatidyltransferase, mitochondrial (Pgs1, Q8R4R7); Phosphatidylglycerophosphatase and protein-tyrosine phosphatase 1 (Ptpmt1, Q66GT5); Phosphatidylglycerophosphatase and protein-tyrosine phosphatase 1 (Ptpmt1, Q9D622); Glycerol-3-phosphate acyltransferase; Cardiolipin synthase

## Genes in the diagram
Gpam, Crls1

## Metabolites
(9Z,11Z)-Octadecadienoyl-CoA; Anteisopentadecanoyl-CoA; CDP-DG(20:0/24:0); CDP-DG(a-15:0/18:2(9Z,11Z)); Coenzyme A; Cytidine monophosphate; Cytidine triphosphate; Dihydroxyacetone phosphate; Glycerol 3-phosphate; Hydrogen Ion; NAD; NADH; PG(16:0/16:0); Phosphate; Pyrophosphate; Water

## References
PMID 3027100, PMID 3755721, PMID 3015943, PMID 1721057, PMID 16682971, PMID 16141072